Starch and Sucrose Metabolism in Mus musculus
Subsystem of RAW264_7_v2 (chebaleksandr/MACROPHAGE_BI_2018), a genome-scale metabolic model of Mus musculus. It holds 4 reactions and 6 genes.

- Tyr-194 of apo-glycogenin protein (primer for glycogen synthesis) + 8 UDPglucose => primed glycogenin (glycogenin-8[1;4-Glc]) + 8 H+ + 8 UDP in the cytoplasm. Glycogenin self-glucosylation, encoded by (S0001) and (Gys2) or (Gys2) and (Gyg1) or (Gys1) and (Gyg1) or (S0001) and (Gys1).
- primed glycogenin (glycogenin-8[1;4-Glc]) + 3 UDPglucose => glycogen; structure 1 (glycogenin-11[1;4-Glc]) + 3 H+ + 3 UDP in the cytoplasm. Glycogen synthase (ggn -> glygn1), encoded by (S0001) and (Gys1) or (Gys2) and (Gyg1) or (Gys1) and (Gyg1) or (S0001) and (Gys2).
- glycogen; structure 1 (glycogenin-11[1;4-Glc]) => glycogen; structure 2 (glycogenin-1;6-{7[1;4-Glc]; 4[1;4-Glc]}) in the cytoplasm. 1,4-alpha-glucan branching enzyme (glygn1 -> glygn2), encoded by Gbe1.
- H2O + 2 Nicotinamide adenine dinucleotide + UDPglucose => 3 H+ + 2 Nicotinamide adenine dinucleotide - reduced + UDP-D-glucuronate in the cytoplasm. UDPglucose 6-dehydrogenase (EC 1.1.1.22), encoded by Ugdh.